Generated by homology with MetaCyc database (JunGeng/Microbiota-D3): mixed acid fermentation
Organism: Bacteroides uniformis ATCC 8492
10 reactions and 11 genes.

1. fumarase;fumarate hydratase;fumarase C;fumarase A;fumarase B (FUMHYDR-RXN), EC 4.2.1.2
   (S)-malate <=> fumarate + H2O  (system)
   Genes: QWU49_RS07525 [WP_005824254.1]
   Rhea 12463; KEGG R01082

2. fumarate reductase (R601-RXN), EC 1.3.5.4
   fumarate + MQH2 <=> Menaquinones + succinate  (system)
   Genes: QWU49_RS04180 [WP_005830924.1]

3. acetate kinase (ACETATEKIN-RXN), EC 2.7.2.1
   acetate + ATP <=> acetyl phosphate + ADP  (system)
   Genes: QWU49_RS02495 [WP_005824887.1]
   Rhea 11355; KEGG R00315

4. phosphate acetyltransferase;phosphotransacetylase (PHOSACETYLTRANS-RXN), EC 2.3.1.8
   acetyl-CoA + phosphate <=> acetyl phosphate + CoA  (system)
   Genes: pta [WP_005824889.1]
   Rhea 19524; KEGG R00230

5. pyruvate formate-lyase;pyruvate formate lyase (PYRUVFORMLY-RXN), EC 2.3.1.54
   acetyl-CoA + formate <=> CoA + pyruvate  (system)
   Genes: pflB [WP_005831658.1]
   Rhea 11847; KEGG R00212

6. D-lactate dehydrogenase (DLACTDEHYDROGNAD-RXN), EC 1.1.1.28
   NADH + H+ + pyruvate => (R)-lactate + NAD+  (system)
   Genes: QWU49_RS17200 [WP_005831522.1]
   Rhea 16371; KEGG R00704

7. pyruvate kinase (PEPDEPHOS-RXN), EC 2.7.1.40
   ADP + phosphoenolpyruvate + H+ => ATP + pyruvate  (system)
   Genes: pyk [WP_005830765.1]
   Rhea 18157; KEGG R00200

8. malate dehydrogenase;malate dehydrogenase (NAD-linked);malate dehydrogenase (NAD) (MALATE-DEH-RXN), EC 1.1.1.37
   (S)-malate + NAD+ <=> NADH + oxaloacetate + H+  (system)
   Genes: QWU49_RS02225 [WP_005825092.1] or mdh [WP_005829779.1]
   Rhea 21435; KEGG R00342

9. citrate synthase (CITSYN-RXN), EC 2.3.3.16, 2.3.3.1
   acetyl-CoA + oxaloacetate + H2O => citrate + CoA + H+  (system)
   Genes: QWU49_RS18900 [WP_005827148.1]
   Rhea 16846; KEGG R00351

10. citrate hydro-lyase;citrate dehydratase;citrate hydro-lyase (cis-aconitate-forming);aconitase;aconitate hydratase;Cytoplasmic aconitate hydratase (ACONITATEDEHYDR-RXN)
   citrate <=> cis-aconitate + H2O  (system)
   Genes: QWU49_RS18910 [WP_005827152.1]
   Rhea 10231; KEGG R01325

Genes: QWU49_RS07525, QWU49_RS17200, QWU49_RS18900, QWU49_RS18910, QWU49_RS02495, QWU49_RS04180, pflB, pta, pyk, QWU49_RS02225, mdh